Pathway: Quorum sensing - Enterobacter sp. R4-368
KEGG pathway enr02024
Organism: Enterobacter sp. R4-368 (Prokaryotes > Bacteria > Enterobacteria > Enterobacter)
The steps and any description are KEGG's general ones. This genome's genes are matched to them by orthology.
Class: Cellular Processes > Cellular community - prokaryotes

Quorum sensing (QS) is a regulatory system that allows bacteria to share information about cell density and adjust gene expression accordingly. All QS bacteria produce and release chemical signal molecules called autoinducers (AIs) that increase in concentration as a function of cell density. The most commonly studied AIs belong to one of the following three categories: acylated homoserine lactones, also referred to as AI-1, used by Gram-negative bacteria; peptide signals, used by Gram-positive bacteria; and AI-2, used by both Gram-negative and Gram-positive bacteria. QS can be divided into at least 4 steps: production of AIs by the bacterial cell; release of AIs, either actively or passively, into the surrounding environment; recognition of AIs by specific receptors; and leading to changes in gene regulation once they exceed a threshold concentration. The processes controlled by QS include virulence, competence, conjugation, antibiotic production, motility, sporulation, and biofilm formation.

Interactions and regulation (reference wiring, genes placed by orthology):
* H650_11570 [qseC] activates H650_11565 [qseB], H650_22245 [kdpE] and H650_08540 [glrR] by phosphorylation.
* H650_11565 [qseB] induces expression of H650_05220 [flhD]/H650_09060 [flhD]/H650_09240 [flhD] and H650_05215 [flhC]/H650_09065 [flhC]/H650_09235 [flhC].
* H650_08550 [glrK] activates H650_08540 [glrR] by phosphorylation.
* H650_09575 [luxS] is linked to R-THMF (relation type not given).
* H650_05335 [sdiA] induces expression of H650_09405 [gadB] and H650_09400 [gadC].
* H650_01970 [rpfF] is linked to H650_01975 [gmr] via cis-2-Dodecenoic acid.
* H650_13255 [crp] induces expression of H650_16870 [zur].

Genes:
* H650_09575: S-ribosylhomocysteinase [K07173; EC 4.4.1.21]
* hfq (H650_17525): RNA-binding protein Hfq [K03666]
* H650_01860: anthranilate synthase subunit I [K01657; EC 4.1.3.27]
* H650_04235: phospho-2-dehydro-3-deoxyheptonate aldolase [K01626; EC 2.5.1.54]
* H650_08770: phospho-2-dehydro-3-deoxyheptonate aldolase [K01626; EC 2.5.1.54]
* H650_22465: phospho-2-dehydro-3-deoxyheptonate aldolase [K01626; EC 2.5.1.54]
* H650_11570: sensor protein QseC [K07645; EC 2.7.13.3]
* H650_11565: transcriptional regulator [K07666]
* H650_08550: sensory histidine kinase [K07711; EC 2.7.13.3]
* H650_08540: response regulator [K07715]
* H650_05220: hypothetical protein [K02403]
* H650_09060: transcriptional activator FlhD [K02403]
* H650_09240: transcriptional activator FlhD [K02403]
* H650_05215: AraC family transcriptional regulator [K02402]
* H650_09065: hypothetical protein [K02402]
* H650_09235: AraC family transcriptional regulator [K02402]
* H650_22245: transcriptional regulator [K07667]
* H650_05335: transcriptional regulator [K07782]
* H650_09405: glutamate decarboxylase [K01580; EC 4.1.1.15]
* H650_09400: antiporter [K20265]
* H650_12050: autoinducer kinase [K11216; EC 2.7.1.189]
* H650_12045: aldolase [K08321; EC 2.3.1.245]
* H650_12040: autoinducer-2 (AI-2) modifying protein LsrG [K11530; EC 5.3.1.32]
* H650_02485: spermidine/putrescine ABC transporter substrate-binding protein [K02055]
* H650_02500: spermidine/putrescine ABC transporter permease [K02053]
* H650_17050: spermidine/putrescine ABC transporter permease [K02053]
* H650_02495: spermidine/putrescine ABC transporter permease [K02054]
* H650_17045: ABC transporter permease [K02054]
* H650_02490: polyamine ABC transporter ATP-binding protein [K02052]
* H650_13635: amino acid ABC transporter substrate-binding protein [K01999]
* H650_13645: amino acid ABC transporter substrate-binding protein [K01999]
* H650_13630: hypothetical protein [K01997]
* livM (H650_13625): leucine/isoleucine/valine transporter permease subunit [K01998]
* livG (H650_13620): amino acid ABC transporter ATP-binding protein [K01995]
* livF (H650_13615): amino acid ABC transporter ATP-binding protein [K01996]
* H650_21350: pectate lyase [K01728; EC 4.2.2.2]
* rcsA (H650_05535): colanic acid capsular biosynthesis activation protein A [K07781]
* H650_01970: enoyl-CoA hydratase [K13816]
* H650_01975: RNase II stability modulator [K14051; EC 3.1.4.52]
* H650_04750: long-chain fatty acid--CoA ligase [K01897; EC 6.2.1.3]
* H650_13255: transcriptional regulator [K10914]
* H650_16870: transcriptional regulator [K09823]
* ribA (H650_01925): GTP cyclohydrolase II [K01497; EC 3.5.4.25]
* ribD (H650_20560): diaminohydroxyphosphoribosylaminopyrimidine deaminase [K11752; EC 3.5.4.26, 1.1.1.193]
* H650_02575: membrane protein [K09936]
* H650_02220: HAE1 family transporter [K18139]
* H650_18465: multidrug transporter [K18139]
* H650_01745: peptide ABC transporter substrate-binding protein [K15580]
* H650_02080: peptide ABC transporter substrate-binding protein [K15580]
* H650_23640: ABC transporter substrate-binding protein [K15580]
* oppB (H650_01750): peptide ABC transporter permease [K15581]
* H650_01755: peptide ABC transporter permease [K15582]
* oppD (H650_01760): peptide ABC transporter ATP-binding protein [K15583]
* H650_01765: peptide ABC transporter ATP-binding protein [K10823]
* H650_02820: ABC transporter substrate-binding protein [K02035]
* H650_14730: ABC transporter substrate-binding protein [K02035]
* H650_20105: ABC transporter substrate-binding protein [K02035]
* H650_21395: diguanylate cyclase [K02035]
* H650_02815: peptide ABC transporter permease [K02033]
* H650_14725: peptide ABC transporter permease [K02033]
* H650_20110: peptide ABC transporter [K02033]
* H650_21375: ABC transporter permease [K02033]
* H650_02810: peptide ABC transporter permease [K02034]
* H650_14720: peptide ABC transporter permease [K02034]
* H650_20115: glutathione ABC transporter permease GsiD [K02034]
* nikC (H650_21380): nickel ABC transporter permease [K02034]
* H650_02805: glutathione ABC transporter ATP-binding protein [K02031]
* H650_14715: peptide ABC transporter substrate-binding protein [K02031]
* dppD (H650_20095): peptide ABC transporter ATP-binding protein [K02031]
* dppD (H650_21385): peptide ABC transporter ATP-binding protein [K02031]
* H650_14710: peptide ABC transporter substrate-binding protein [K02032]
* H650_20100: peptide ABC transporter ATPase [K02032]
* H650_21390: peptide ABC transporter ATP-binding protein [K02032]
* H650_15045: membrane protein insertase [K03217]
* secE (H650_16475): preprotein translocase subunit SecE [K03073]
* secG (H650_12410): preprotein translocase subunit SecG [K03075]
* secY (H650_12970): preprotein translocase subunit SecY [K03076]
* yajC (H650_20480): preprotein translocase subunit YajC [K03210]
* secA (H650_19320): preprotein translocase subunit SecA [K03070; EC 7.4.2.8]
* H650_13670: cell division protein FtsY [K03110]
* H650_14400: preprotein translocase subunit SecB [K03071]
* H650_08940: signal recognition particle protein Srp54 [K03106; EC 3.6.5.4]
